bg11-EX_photon_e159.35-EX_no3_e0.08-no_N_3d_28Context_Model (extrevaro/e-merlin), a genome-scale metabolic model of an organism or community that the file does not name: subsystems with one or two reactions
The model file names no subsystems; reactions are grouped by the subsystem or pathway that their identifiers have in BiGG, VMH, KEGG or MetaCyc, so a group may be only a fragment of its pathway.

Tyrosine metabolism
1. 3,4-Dihydroxyphenylethyleneglycol NAD+ oxidoreductase (34DHOXPEGOX), EC 1.1.1.1
   H+ + 3,4-Dihydroxymandelaldehyde + NADH <-> 3,4-Dihydroxyphenylethyleneglycol + NAD+  (cytosol)
   Genes: SGL_RS04900
2. 4 Hydroxyphenylpyruvateoxygen oxidoreductase (34HPPOR), EC 1.13.11.27
   3-(4-Hydroxyphenyl)pyruvate + O2 -> Homogentisate C8H7O4 + CO2  (cytosol)
   Genes: SGL_RS15355

beta-Alanine metabolism
1. Beta-Aminopropion aldehyde NAD+ oxidoreductase (BAMPPALDOX)
   H2O + NAD+ + Beta-Aminopropion aldehyde -> 2 H+ + NADH + Beta-Alanine  (cytosol)
   Genes: SGL_RS15360

Tryptophan metabolism
1. Aldehyde dehydrogenase (indole-3-acetaldehyde, NAD) (ALDD20x), EC 1.2.1.3
   H2O + NAD+ + Indole 3 acetaldehyde C10H9NO -> 2 H+ + NADH + Indole 3 acetate C10H8NO2  (cytosol)
   Genes: SGL_RS15360

Heme Degradation
1. Heme oxygenase 1 (HOXG), EC 1.14.99.3
   5 H+ + 3 NADPH + 3 O2 + Protoheme C34H30FeN4O4 -> 3 H2O + 3 NADP+ + Biliverdin cytosol + Fe2+ + Carbon monoxide  (cytosol)
   Genes: SGL_RS03350 or SGL_RS10385
2. Nad(p)h biliverdin reductase (BILIRED), EC 1.3.1.24
   H+ + NADPH + Biliverdin cytosol -> NADP+ + Bilirubin cytosol  (cytosol)
   Genes: SGL_RS02995

cyanophycin metabolism
1. Cyanophycinase (CYPHYC)
   2 H2O + Cyanophycin (multi-Larginyl-poli [L--aspartic acid]) polimer (n+2) -> L-Aspartate + Cyanophycin (multi-Larginyl-poli [L--aspartic acid]) polimer (n) + L-Arginine  (cytosol)
   Genes: SGL_RS08655
2. Cyanophycin sinthetase (CYPHYS)
   2 ATP C10H12N5O13P3 + L-Aspartate + Cyanophycin (multi-Larginyl-poli [L--aspartic acid]) polimer (n) + L-Arginine -> 2 ADP C10H12N5O10P2 + 2 H+ + 2 Phosphate + Cyanophycin (multi-Larginyl-poli [L--aspartic acid]) polimer (n+2)  (cytosol)
   Genes: SGL_RS08660

PHB byosynthesis
1. Acetoacetyl CoA reductase (AACOAR_syn), EC 1.1.1.36
   H+ + NADPH + Acetoacetyl-CoA -> NADP+ + (R)-3-Hydroxybutyryl-CoA  (cytosol)
   Genes: SGL_RS08625

ROS Detoxification
1. Catalase (CAT), EC 1.11.1.21, 1.11.1.6
   2 Hydrogen peroxide -> 2 H2O + O2  (cytosol)
   Genes: SGL_RS09095

Cofactor and Prosthetic Group Biosynthesis, Porphyrin and Chlorophyll Metabolism
1. Cobaltochelatase (COCHL), EC 6.6.1.2
   H2O + ATP C10H12N5O13P3 + Co2+ + Hydrogenobyrinate a,c diamide -> ADP C10H12N5O10P2 + 2 H+ + Phosphate + Cob(II)yrinate a,c diamide  (cytosol)
   Genes: SGL_RS06070 or SGL_RS10270

Pyrimidine metabolism
1. DCTP deaminase (DCTPD2), EC 3.5.4.13
   H2O + H+ + CTP C9H12N3O14P3 -> Ammonium + UTP C9H11N2O15P3  (cytosol)
   Genes: SGL_RS10020
2. Pyruvate kinase(5) (PYK5), EC 2.7.1.40
   H+ + Phosphoenolpyruvate + IDP C10H11N4O11P2 -> Pyruvate + ITP C10H11N4O14P3  (cytosol)
   Genes: SGL_RS07035 or SGL_RS15640

Purine metabolism
1. Adenine phosphoribosyltransferase (ADPT2), EC 2.4.2.7
   5-Amino-1-(5-Phospho-D-ribosyl)imidazole-4-carboxamide + Diphosphate <-> 5-Phospho-alpha-D-ribose 1-diphosphate + C04051  (cytosol)
   Genes: SGL_RS09235

Nucleotide Metabolism
1. CTP synthase  NH3 (CTPS1), EC 6.3.4.2
   ATP C10H12N5O13P3 + Ammonium + UTP C9H11N2O15P3 -> ADP C10H12N5O10P2 + 2 H+ + Phosphate + CTP C9H12N3O14P3  (cytosol)
   Genes: SGL_RS10805

Thiamine metabolism
1. 4 amino 5 hydroxymethyl 2 methylpyrimidine synthetase (AHMMPS)
   2 H+ + 5-amino-1-(5-phospho-D-ribosyl)imidazole -> Phosphate + 4-Amino-5-hydroxymethyl-2-methylpyrimidine + Glycolaldehyde  (cytosol)
   Genes: SGL_RS15825
2. Thiazole synthesis from xylulose (THZSN_1)
   Oxidized ferredoxin + L-Cysteine + L-Tyrosine + 1-deoxy-D-xylulose -> H2O + H+ + CO2 + Pyruvate + Ammonium + Reduced ferredoxin + 4-Hydroxy-benzyl alcohol + 4-Methyl-5-(2-hydroxyethyl)-thiazole  (cytosol)
   Genes: SGL_RS13810 or SGL_RS14260

IMP Biosynthesis
1. Phosphoribosylaminoimidazole carboxylase (AIRCr), EC 4.1.1.21
   CO2 + 5-amino-1-(5-phospho-D-ribosyl)imidazole <-> H+ + 5-amino-1-(5-phospho-D-ribosyl)imidazole-4-carboxylate  (cytosol)
   Genes: SGL_RS16805 and SGL_RS18210

Folate biosynthesis
1. Dihydroneopterin aldolase (DHNPA_1)
   Dihydroneopterin -> Glycolaldehyde + 2 Amino 4 hydroxy 6 hydroxymethyl 7 8 dihydropteridine C7H9N5O2  (cytosol)
   Genes: SGL_RS11510

Glycerolipid metabolism
1. D-Glyceraldehyde dehydrogenase (GLYALDDr), EC 1.2.1.3
   H2O + NAD+ + D-Glyceraldehyde <-> 2 H+ + NADH + (R)-Glycerate  (cytosol)
   Genes: SGL_RS15360

Glutathione metabolism
1. Glutathione peridoxase (GTHPi), EC 1.11.1.9
   Hydrogen peroxide + 2 Reduced glutathione <-> 2 H2O + Oxidized glutathione  (cytosol)
   Genes: SGL_RS08615 or SGL_RS11045
2. Glutathione hydralase (periplasmic) (GTHRDH_syn), EC 3.4.19, 3.4.19.13
   H2O + Reduced glutathione -> L-Glutamate + Cys Gly C5H10N2O3S  (cytosol)
   Genes: SGL_RS10660

Methylglyoxal Metabolism
1. Hydroxyacylglutathione hydrolase (GLYOX), EC 3.1.2.6
   H2O + (R)-S-Lactoylglutathione -> H+ + Reduced glutathione + D-Lactate  (cytosol)
   Genes: SGL_RS03800 or SGL_RS08475
2. Lactoylglutathione lyase (LGTHL), EC 4.4.1.5
   Reduced glutathione + Methylglyoxal <-> (R)-S-Lactoylglutathione  (cytosol)
   Genes: SGL_RS12955

Cholesterol metabolism
1. Farnesyltranstransferase (FRTT), EC 2.5.1.29
   Farnesyl diphosphate + Isopentenyl diphosphate -> Diphosphate + Geranylgeranyl diphosphate C20H33O7P2  (cytosol)
   Genes: SGL_RS02445

Central Metabolism
1. Glycerol-3-phosphate dehydrogenase (FAD) (G3PD), EC 1.1.5.3, 1.1.99.5
   FAD + Glycerol 3-phosphate -> Dihydroxyacetone phosphate + FADH2  (cytosol)
   Genes: SGL_RS11080
2. Ribulose-bisphosphate carboxylase (RBPC), EC 4.1.1.39
   H2O + CO2 + D-Ribulose 1,5-bisphosphate -> 2 H+ + 2 3-Phospho-D-glycerate  (cytosol)
   Genes: SGL_RS13415 and SGL_RS13425

Butanoate metabolism
1. HCO3 equilibration reaction (HCO3E), EC 4.2.1.1
   H2O + CO2 <-> H+ + Bicarbonate  (cytosol)
   Genes: SGL_RS10110 or SGL_RS13835

NAD Metabolism
1. NMN synthetase (NMNS), EC 2.4.2.12
   H+ + 5-Phospho-alpha-D-ribose 1-diphosphate + Nicotinamide -> Diphosphate + NMN C11H14N2O8P  (cytosol)
   Genes: SGL_RS16035
2. Nicotinate-mononucleotide adenylyltransferase (NADS2), EC 6.3.5.1
   H2O + ATP C10H12N5O13P3 + L-Glutamine + Deamino-NAD+ -> H+ + NAD+ + Diphosphate + L-Glutamate + AMP C10H12N5O7P  (cytosol)
   Genes: SGL_RS11255

Inositol phosphate metabolism
1. Myo Inositol 1 phosphate synthase (MI1PS), EC 5.5.1.4
   D-Glucose 6-phosphate -> 1D-myo-Inositol 1-phosphate  (cytosol)
   Genes: SGL_RS06335 or SGL_RS09150

TCA cycle
1. Pyruvate dehydrogenase (dihydrolipoamide dehydrogenase) reversible (PDHcr), EC 1.8.1, 1.8.1.4
   NAD+ + Dihydrolipoamide C8H17NOS2 <-> H+ + NADH + Lipoamide C8H15NOS2  (cytosol)
   Genes: SGL_RS02780

Starch and sucrose metabolism
1. Alpha glucosidase (MALT), EC 3.2.1.20
   H2O + Maltose C12H22O11 -> 2 D-Glucose  (cytosol)
   Genes: SGL_RS03010
2. Glucosylglycerol-phosphate synthase (GGPS), EC 2.4.1.213
   ADPglucose C16H23N5O15P2 + Glycerol 3-phosphate -> ADP C10H12N5O10P2 + H+ + 2-(beta-D-Glucosyl)-sn-glycerol 3-phosphate  (cytosol)
   Genes: SGL_RS11085

Cofactor biosynthesis: Vitamin B12
1. Precorrin 5 <=> Precorrin 6X (R05219), EC 2.1.1.152
   H2O + S-Adenosyl-L-methionine + Precorrin 5 -> H+ + Acetate + S-Adenosyl-L-homocysteine + Precorrin 6A  (cytosol)
   Genes: SGL_RS06435
2. Precorrin-8X methylmutase (PC8XM), EC 5.4.99.61
   H+ + Precorrin 8 -> Hydrogenobyrinate  (cytosol)
   Genes: SGL_RS10490 or SGL_RS11320 or SGL_RS16080

Gluconeogenesis
1. Pyruvate dehydrogenase (lipoamide) (PDHa), EC 1.2.4.1
   H+ + Pyruvate + Lipoamide C8H15NOS2 -> CO2 + S-Acetyldihydrolipoamide  (cytosol)
   Genes: SGL_RS06345
2. Pyruvate dehydrogenase (dihydrolipoamide) reversible (PDHbr), EC 2.3.1.12, 2.3.1.168
   CoA + S-Acetyldihydrolipoamide <-> Acetyl-CoA + Dihydrolipoamide C8H17NOS2  (cytosol)
   Genes: SGL_RS12465

Polyprenyl Metabolism
1. Decaprenyl synthase (DPPS), EC 2.5.1.91
   Farnesyl diphosphate + 7 Isopentenyl diphosphate -> 7 Diphosphate + All trans Decaprenyl diphosphate  (cytosol)
   Genes: SGL_RS16700
2. Undecaprenyl-diphosphate synthase (UDPDPS)
   Isopentenyl diphosphate + All trans Decaprenyl diphosphate -> Diphosphate + Undecaprenyl diphosphate  (cytosol)
   Genes: SGL_RS16700

Aminosugar metabolism
1. UDP-N-acetyl-D-glucosamine 2-epimerase (Hydrolysis) (UAG2EMA), EC 3.2.1.183, 5.1.3.14, 5.1.3.7
   H2O + UDP-N-acetyl-D-glucosamine <-> H+ + UDP C9H11N2O12P2 + N-Acetyl-D-mannosamine  (cytosol)
   Genes: SGL_RS15665

Tetrahydrobiopterin
1. 6-pyruvoyltetrahydropterin synthase (PTHPS), EC 4.2.3.12
   2-Amino-4-hydroxy-6-(erythro-1,2,3-trihydroxypropyl)dihydropteridine triphosphate -> Inorganic triphosphate + 6-Pyruvoyl-5,6,7,8-tetrahydropterin  (cytosol)
   Genes: SGL_RS08710

Carbon fixation
1. Ribulose-bisphosphate carboxylase (RBCh), EC 1.13.11, 4.1.1.39
   O2 + D-Ribulose 1,5-bisphosphate -> 2 H+ + 3-Phospho-D-glycerate + 2-Phosphoglycolate  (cytosol)
   Genes: SGL_RS13415 and SGL_RS13425

Nucleotides
1. Sulfate adenylyltransferase (SADT), EC 2.7.7.4
   ATP C10H12N5O13P3 + H+ + Sulfate -> Adenosine 5'-phosphosulfate + Diphosphate  (cytosol)
   Genes: SGL_RS11000

Sulfur Cysteine and methionine metabolism
1. Ferredoxin-sulfite reductase (SULR_syn), EC 1.8.7.1
   8 H+ + 6 Reduced ferredoxin + Sulfite -> 3 H2O + 6 Oxidized ferredoxin + Hydrogen sulfide  (cytosol)
   Genes: SGL_RS03380

Terpenoid Biosynthesis
1. Geranylgeranyl diphosphate reductase (GGDPR), EC 1.3.1.83
   3 H+ + 3 NADPH + Geranylgeranyl diphosphate C20H33O7P2 -> 3 NADP+ + Phytyl diphosphate  (cytosol)
   Genes: SGL_RS11020

Transport: Thylakoid Membrane
1. O2 transport (diffusion), lumen (O2tu)
   O2 [thylakoid lumen] <-> O2 [cytosol]
2. H2O transport via diffusion (tilacoid) (H2Otu_syn)
   H2O [thylakoid lumen] <-> H2O [cytosol]
   Genes: SGL_RS08525

UREA CYCLE
1. Urease (UREA), EC 3.5.1.5
   H2O + 2 H+ + Urea CH4N2O -> CO2 + 2 Ammonium  (cytosol)
   Genes: SGL_RS03920 and SGL_RS04405 and SGL_RS04480 and SGL_RS05890 and SGL_RS06645 and SGL_RS08455 and SGL_RS11790

Phylloquinone biosynthesis
1. Demethylphylloquinone methyltransferase (DMTPHT), EC 2.1.1.163
   S-Adenosyl-L-methionine + Demethylphylloquinone -> H+ + S-Adenosyl-L-homocysteine + Phylloquinone  (cytosol)
   Genes: SGL_RS03195

Biomass and maintenance functions
1. Autotrophic Biomass Ecuation (BIOMASS_Ec_SynAuto)
   48.7499 H2O [cytosol] + 53.4862 ATP C10H12N5O13P3 [cytosol] + 0.000335 NADPH [cytosol] + 0.00011167 NADP+ [cytosol] + 0.23149 L-Aspartate [cytosol] + 4.4667e-05 NADH [cytosol] + 0.0017867 NAD+ [cytosol] + 0.03327 Putrescine [cytosol] + 0.13259 GTP C10H12N5O14P3 [cytosol] + 0.000279 Acetyl-CoA [cytosol] + 0.0034222 Beta-Carotene [cytosol] + 3.1267e-05 Malonyl CoA C24H33N7O19P3S [cytosol] + 0.0029056 Zeaxanthin [cytosol] + 0.0025182 Echinenone [cytosol] + 0.27871 L-Glutamate [cytosol] + 0.000223 S-Adenosyl-L-methionine [cytosol] + 0.0001675 CoA [cytosol] + 0.090279 L-Methionine [cytosol] + 0.000223 10-Formyltetrahydrofolate [cytosol] + 0.00022333 Riboflavin C17H20N4O6 [cytosol] + 0.00022333 5,6,7,8-Tetrahydrofolate [cytosol] + 0.01136 Ammonium [cytosol] + 0.39075 L-Alanine [cytosol] + 0.25602 L-Glutamine [cytosol] + 0.021191 Chlorophyll a [cytosol] + 0.000223 Adenosylcobalamin [cytosol] + 0.0030293 Co2+ [cytosol] + 0.0015338 Digalactosyl-diacylglycerol(n-C16 1) [cytosol] + 7.8137e-05 1,2-Diacyl-3-beta-D-galactosyl-sn-glycerol (n-C18 0) [cytosol] + 0.0003552 Digalactosyl-diacylglycerol(n-C18 0) [cytosol] + 0.00072349 1,2-Diacyl-3-beta-D-galactosyl-sn-glycerol (n-C18 1) [cytosol] + 0.00046418 Digalactosyl-diacylglycerol(n-C18 1) [cytosol] + 0.00072349 1,2-Diacyl-3-beta-D-galactosyl-sn-glycerol (n-C18 1) [cytosol] + 0.13735 UTP C9H11N2O15P3 [cytosol] + 0.00046418 Digalactosyl-diacylglycerol(n-C18 1) [cytosol] + 0.1241 CTP C9H12N3O14P3 [cytosol] + 0.0096572 1,2-Diacyl-3-beta-D-galactosyl-sn-glycerol (n-C18 2) [cytosol] + 0.0053017 Digalactosyl-diacylglycerol(n-C18 2) [cytosol] + 0.014397 1,2-Diacyl-3-beta-D-galactosyl-sn-glycerol (n-C18 3) [cytosol] + 0.011532 Digalactosyl-diacylglycerol(n-C18 3) [cytosol] + 7.2349e-05 1,2-Diacyl-3-beta-D-galactosyl-sn-glycerol (n-C18 3) [cytosol] + 0.00015136 Digalactosyl-diacylglycerol(n-C18 3) [cytosol] + 0.00043409 1,2-Diacyl-3-beta-D-galactosyl-sn-glycerol (n-C18 4) [cytosol] + 0.000223 Chorismate [cytosol] + 0.00062563 Digalactosyl-diacylglycerol(n-C18 4) [cytosol] + 0.045834 L-Cysteine [cytosol] + 0.23195 L-Arginine [cytosol] + 0.1926 L-Lysine [cytosol] + 0.18658 L-Asparagine [cytosol] + 0.33982 Glycine [cytosol] + 0.0002233 5,10-Methylenetetrahydrofolate [cytosol] + 0.21031 Glycogen C6H10O5 [cytosol] + 0.024022 DCTP C9H12N3O13P3 [cytosol] + 0.030329 1,2-Diacyl-3-beta-D-galactosyl-sn-glycerol (n-C16) [cytosol] + 0.020767 Digalactosyl-diacylglycerol(n-C16) [cytosol] + 0.0017653 1,2-Diacyl-3-beta-D-galactosyl-sn-glycerol (n-C16 1) [cytosol] + 0.000223 Reduced glutathione [cytosol] + 0.0075733 Magnesium [cytosol] + 0.006816 Fe2+ [cytosol] + 0.00022333 Protoheme C34H30FeN4O4 [cytosol] + 0.000223 Heme O C49H56FeN4O5 [cytosol] + 0.0002233 FAD [cytosol] + 0.000223 Heme A C49H55FeN4O6 [cytosol] + 0.085649 L-Histidine [cytosol] + 0.024092 DGTP C10H12N5O13P3 [cytosol] + 0.026402 DTTP C10H13N2O14P3 [cytosol] + 0.026311 DATP C10H12N5O12P3 [cytosol] + 0.0016142 Gamma-Carotene [cytosol] + 0.28889 L-Isoleucine [cytosol] + 0.23611 L-Proline [cytosol] + 0.26713 L-Serine [cytosol] + 0.52501 L-Leucine [cytosol] + 0.025228 Peptidoglycan subunit of Synechocystis sp. PCC8603 [periplasm] + 0.025228 Lipid A Disaccharide [cytosol] + 5.353e-05 Undecaprenyl diphosphate [cytosol] + 0.0079965 Phosphatidylglycerol (dihexadecanoyl, n-C16:0) [cytosol] + 0.000223 5-Methyltetrahydrofolate [cytosol] + 0.00013632 Phosphatidylglycerol (dihexadec-9-enoyl, n-C16:1) [cytosol] + 0.00027416 Phosphatidylglycerol (dioctadecanoyl, n-C18:0) [cytosol] + 0.00051025 Phosphatidylglycerol (dioctadec-11-enoyl, n-C18:1) [cytosol] + 0.00051025 Phosphatidylglycerol (dioctadec-9-enoyl, n-C18 1) [cytosol] + 0.0051823 Phosphatidylglycerol (dioctadec-9-12-dienoyl, n-C18 2) [cytosol] + 1e-06 Phosphatidylglycerol (dioctadec-6-9-12-trienoyl, n-C18 3) [cytosol] + 0.0012947 Phosphatidylglycerol (dioctadec-9-12-15-trienoyl, n-C18 3) [cytosol] + 0.003787 Sulfate [cytosol] + 1e-06 Phosphatidylglycerol (dioctadec-6-9-12-15-tetraenoyl, n-C18 4) [cytosol] + 0.18473 L-Phenylalanine [cytosol] + 0.31019 L-Valine [cytosol] + 0.0067443 Spermidine [cytosol] + 0.0016444 Phylloquinone [cytosol] + 0.023887 Sulfoquinovosyldiacylglycerol (n-C16 0) [cytosol] + 0.0027596 Sulfoquinovosyldiacylglycerol (n-C16 1) [cytosol] + 0.00025246 Sulfoquinovosyldiacylglycerol (n-C18 3) [cytosol] + 0.00052434 Sulfoquinovosyldiacylglycerol (n-C18 0) [cytosol] + 0.0030684 Sulfoquinovosyldiacylglycerol (n-C18 1) [cytosol] + 0.0030684 Sulfoquinovosyldiacylglycerol (n-C18 1) [cytosol] + 0.0081564 Sulfoquinovosyldiacylglycerol (n-C18 2) [cytosol] + 0.00034956 Sulfoquinovosyldiacylglycerol (n-C18 3) [cytosol] + 1e-06 Sulfoquinovosyldiacylglycerol (n-C18 4) [cytosol] + 0.003787 Sodium [cytosol] + 9.8267e-05 Succinyl-CoA [cytosol] + 0.25278 L-Threonine [cytosol] + 0.13426 L-Tyrosine [cytosol] + 1.4478e-05 Gamma-Tocopherol [cytosol] + 0.00026324 Alpha-Tocopherol [cytosol] + 0.00022376 Delta-Tocopherol [cytosol] + 1.4478e-05 Beta-Tocopherol [cytosol] + 0.1692 Potassium [cytosol] + 0.071297 L-Tryptophan [cytosol] + 0.0030293 Molybdate [cytosol] + 0.006816 Iron (Fe3+) [cytosol] + 0.003029 Manganese [cytosol] + 0.003008 Copper [cytosol] + 0.003008 Zinc [cytosol] + 0.004512 Calcium [cytosol] -> 53.35 ADP C10H12N5O10P2 [cytosol] + 53.35 H+ [cytosol] + 0.63107 Diphosphate [cytosol] + 53.3462 Phosphate [cytosol]

Calvin cycle/Pentose phosphate pathway
1. Phosphoribulokinase (PRUK), EC 2.7.1.19
   ATP C10H12N5O13P3 + D-Ribulose 5-phosphate -> ADP C10H12N5O10P2 + H+ + D-Ribulose 1,5-bisphosphate  (cytosol)
   Genes: SGL_RS11625

Photorespiration/Glyoxylate Degredation
1. Oxalate decarboxylase (OXADC), EC 4.1.1.2
   H+ + Oxalate -> CO2 + Formate  (cytosol)
   Genes: SGL_RS06890

Amino acid metabolism: Cysteine and Methionine metabolism
1. DNA (cytosine-5-)-methyltransferase (DNAMTn2r), EC 2.1.1.37
   S-Adenosyl-L-methionine + DNA -> H+ + S-Adenosyl-L-homocysteine + DNA 5-methylcytosine  (cytosol)
   Genes: SGL_RS13525

Glycogen and sucrose metabolism
1. Sucrose phosphate synthase (SPS), EC 2.4.1.14
   D-Fructose 6-phosphate + UDPglucose -> H+ + UDP C9H11N2O12P2 + Sucrose 6-phosphate  (cytosol)
   Genes: SGL_RS16460
2. Sucrose-phosphate phosphatase (SPP), EC 3.1.3.24
   H2O + Sucrose 6-phosphate -> Phosphate + Sucrose C12H22O11  (cytosol)
   Genes: SGL_RS11425

Phenylalanine metabolism
1. Phenylpyruvate:oxygen oxidoreductase (hydroxylating,decarboxylating) (PPOR), EC 1.13.11.27
   O2 + Phenylpyruvate -> CO2 + 2-Hydroxyphenylacetate  (cytosol)
   Genes: SGL_RS15355

Urea cycle/amino group metabolism
1. Arginase (ARGN), EC 3.5.3.1
   H2O + L-Arginine -> Urea CH4N2O + Ornithine  (cytosol)
   Genes: SGL_RS07800

Steroid biosynthesis
1. Squalene mutase (cyclizing) (SQLC), EC 5.4.99.17
   Squalene C30H50 -> Diploptene  (cytosol)
   Genes: SGL_RS09110
2. Squalene mutase (cyclizing) (SQLC2), EC 4.2.1.129
   H2O + Squalene C30H50 -> Diplopterol  (cytosol)
   Genes: SGL_RS09110

Vitamin B6 metabolism
1. Pyridoxine oxidase (PYDXNO), EC 1.1.3.12, 1.4.3.5
   O2 + Pyridoxine <-> Hydrogen peroxide + Pyridoxal  (cytosol)
   Genes: SGL_RS10830

Pyridoxine Metabolism
1. Pyridoxal oxidase (PYDXO), EC 1.4.3.5
   2 H2O + 0.5 O2 + Ammonium + Pyridoxal <-> 2 Hydrogen peroxide + Pyridoxamine  (cytosol)
   Genes: SGL_RS10830